Polyamine Metabolism in Acinetobacter baylyi ADP1
Subsystem of Acinetobacter_sp._ADP1_SEED_model (yw595/SEED), a genome-scale metabolic model of Acinetobacter baylyi ADP1. It holds 4 reactions and 4 genes.

1. L-Arginine carboxy-lyase, EC 4.1.1.19
   L-Arginine + H+ -> CO2 + Agmatine  (cytosol)
   Genes: (peg.2526) or (peg.3025)

2. Agmatine amidinohydrolase, EC 3.5.3.11
   H2O + Agmatine <-> Urea + Putrescine  (cytosol)
   Genes: peg.421

3. L-Ornithine carboxy-lyase, EC 4.1.1.17
   Ornithine + H+ -> CO2 + Putrescine  (cytosol)
   Genes: peg.2526

4. Methylthioadenosine methylthioribohydrolase, EC 3.2.2.9
   H2O + 5-Methylthioadenosine <-> Adenine + 5-Methylthio-D-ribose  (cytosol)
   Genes: peg.2852